Path2Models BMID000000142037: Methane metabolism
Organism: Clostridium botulinum (strain ATCC 19397 / Type A)
27 reactions and 55 genes.
The model assigns no subsystems; reactions are grouped by the KEGG pathway of their KEGG reaction, so a group may be only a fragment of its pathway. Arrows are two-way because the pipeline did not curate directions.

reaction | equation | compartment | EC | gene rule | PMID
D-fructose-1,6-bisphosphate D-glyceraldehyde-3-phosphate-lyase (glycerone-phosphate-forming) | D-fructofuranose 1,6-bisphosphate(4-) ⇌ D-glyceraldehyde 3-phosphate + glycerone phosphate | intracellular | 4.1.2.13 | CLB_0234 or MetaCyc_GH1E_1277_MONOMER or MetaCyc_GH1E_223_MONOMER | -
ATP:glycerone phosphotransferase | H(+) + ADP + glycerone phosphate ⇌ ATP + glycerone | intracellular | 2.7.1.29 | CLB_1015 or MetaCyc_GH1E_998_MONOMER | -
ATP:D-fructose-6-phosphate 1-phosphotransferase | H(+) + D-fructofuranose 1,6-bisphosphate(4-) + ADP ⇌ ATP + beta-D-fructofuranose 6-phosphate(2-) | intracellular | 2.7.1.11 | CLB_1932 or CLB_3429 or CLB_0556 or CLB_2558 or MetaCyc_GH1E_3394_MONOMER | -
D-Fructose-1,6-bisphosphate 1-phosphohydrolase | H2O + D-fructofuranose 1,6-bisphosphate(4-) ⇌ beta-D-fructofuranose 6-phosphate(2-) + phosphate | intracellular | 3.1.3.11 | CLB_0556 or CLB_2558 or CLB_1932 or CLB_3429 or MetaCyc_GH1E_542_MONOMER or MetaCyc_GH1E_2527_MONOMER | -
acetyl-CoA:phosphate acetyltransferase | CoA + acetyl phosphate(2-) ⇌ acetyl-CoA(4-) + phosphate | intracellular | 2.3.1.8 | CLB_2044 or CLB_2325 or MetaCyc_GH1E_3115_MONOMER or MetaCyc_GH1E_2300_MONOMER | -
pyruvate:ferredoxin 2-oxidoreductase (CoA-acetylating) | H(+) + CO(2) + reduced ferredoxin + acetyl-CoA(4-) ⇌ CoA + oxidized ferredoxin + pyruvate | intracellular | 1.2.7.-, 1.2.7.1 | CLB_1223 or CLB_2701 or CLB_0739 or CLB_1647 or CLB_1648 or CLB_1650 or CLB_1651 or CLB_2055 or CLB_3219 or CLB_3252 or MetaCyc_GH1E_1204_MONOMER or MetaCyc_GH1E_2670_MONOMER | -
carbon-monoxide,water:ferredoxin oxidoreductase | CO(2) + reduced ferredoxin ⇌ oxidized ferredoxin + H2O + carbon monoxide(1+) | intracellular | 1.2.7.4 | CLB_0304 or CLB_1315 or CLB_1359 or CLB_1360 or CLB_2157 | -
carbon monoxide dehydrogenase/acetyl-CoA synthase (CODH/ACS) | H(+) + acetyl-CoA(4-) + 5,6,7,8-tetrahydromethanopterin(3-) ⇌ CoA + 5-methyl-5,6,7,8-tetrahydromethanopterin + carbon monoxide(1+) | intracellular | 1.2.7.4, 1.2.99.2, 2.1.1.245, 2.3.1.-, 2.3.1.169 | CLB_0304 or CLB_1315 or CLB_1359 or CLB_1360 or CLB_2157 | -
ATP:pyruvate,water phosphotransferase | H2O + pyruvate + ATP ⇌ 2 H(+) + AMP + phosphoenolpyruvate + phosphate | intracellular | 2.7.9.2 | CLB_2523 or CLB_3428 or MetaCyc_GH1E_2492_MONOMER | -
2-phospho-D-glycerate hydro-lyase (phosphoenolpyruvate-forming) | H2O + phosphoenolpyruvate ⇌ 2-phospho-D-glycerate | intracellular | 4.2.1.11 | CLB_0271 or MetaCyc_GH1E_260_MONOMER | -
2-Phospho-D-glycerate 2,3-phosphomutase | 3-phospho-D-glycerate ⇌ 2-phospho-D-glycerate | intracellular | 5.4.2.1, 5.4.2.4 | CLB_0270 or MetaCyc_GH1E_785_MONOMER or MetaCyc_GH1E_259_MONOMER | -
Acetate:CoA ligase (AMP-forming) | diphosphate(3-) + AMP + acetyl-CoA(4-) ⇌ CoA + acetate + ATP | intracellular | 6.2.1.1 | MetaCyc_GH1E_3314_MONOMER | -
ATP:acetate phosphotransferase | acetyl phosphate(2-) + ADP ⇌ acetate + ATP | intracellular | 2.7.2.1, 2.7.2.15 | CLB_2324 or MetaCyc_GH1E_2299_MONOMER | -
(R)-2-phospho-3-sulfolactate phosphohydrolase | (2R)-2-O-phosphonato-3-sulfonatolactate(4-) + H2O ⇌ (R)-3-sulfolactate + phosphate | intracellular | 3.1.3.71 | CLB_3635 or MetaCyc_GH1E_3596_MONOMER | -
O-phospho-L-serine phosphohydrolase | H2O + O-phospho-L-serine ⇌ L-serine + phosphate | intracellular | 3.1.3.2, 3.1.3.26, 3.1.3.3, 3.1.3.8 | - | -
5,10-Methylenetetrahydrofolate:glycine hydroxymethyltransferase | (6R)-5,10-methylenetetrahydrofolate + H2O + glycine ⇌ L-serine + (6S)-5,6,7,8-tetrahydrofolate | intracellular | 2.1.2.1 | CLB_2536 or CLB_0735 or MetaCyc_GH1E_2505_MONOMER | -
5,10-methylenetetrahydromethanopterin:glycine hydroxymethyltransferase | H2O + glycine + 5,10-methylenetetrahydromethanopterin(3-) ⇌ L-serine + 5,6,7,8-tetrahydromethanopterin(3-) | intracellular | 2.1.2.-, 2.1.2.1 | CLB_2536 | -
L-Serine:glyoxylate aminotransferase | L-serine + glyoxylate ⇌ glycine + 3-hydroxypyruvate | intracellular | 2.6.1.45 | CLB_2536 | -
3-Phosphoserine:2-oxoglutarate aminotransferase | 2-oxoglutarate + O-phospho-L-serine ⇌ 3-phospho-hydroxypyruvate + L-glutamate | intracellular | 2.6.1.52 | MetaCyc_GH1E_1144_MONOMER | -
3-Phospho-D-glycerate:NAD+ 2-oxidoreductase | H(+) + NADH(2-) + 3-phospho-hydroxypyruvate ⇌ 3-phospho-D-glycerate + NAD(+) | intracellular | 1.1.1.95 | CLB_1164 or MetaCyc_GH1E_1145_MONOMER | -
(S)-malate:NAD+ oxidoreductase | H(+) + NADH(2-) + oxaloacetate ⇌ NAD(+) + (S)-malate | intracellular | 1.1.1.299, 1.1.1.37, 1.1.1.38 | MetaCyc_GH1E_1519_MONOMER | -
Formate:NAD+ oxidoreductase | formate + NAD(+) ⇌ NADH(2-) + CO(2) | intracellular | 1.2.1.2 | - | -
Formylmethanofuran:(acceptor) oxidoreductase | 4 H(+) + methanofuranate(4-) + CO(2) + AH2 ⇌ N-formylmethanofuran(5-) + H2O + an oxidized electron acceptor | intracellular | 1.2.99.5 | CLB_1687 | -
R08060 | N-formylmethanofuran(5-) + H2O ⇌ methanofuranate(4-) + formate | intracellular | 1.2.99.5 | CLB_1687 | -
Trimethylamine methyltransferase | methyl-CoM(1-) + dimethylaminium ⇌ trimethylamine + coenzyme M | intracellular | 2.1.1.247, 2.1.1.250 | CLB_1519 | -
monomethylamine:5-hydroxybenzimidazolylcobamide Co-methyltransferase | NH4(+) + methyl-CoM(1-) ⇌ methylammonium + coenzyme M | intracellular | 2.1.1.247, 2.1.1.248 | CLB_1519 | -
dimethylamine:5-hydroxybenzimidazolylcobamide Co-methyltransferase | coenzyme M + dimethylaminium ⇌ methylammonium + methyl-CoM(1-) | intracellular | 2.1.1.247, 2.1.1.249 | CLB_1519 | -